AGORA2 Escherichia coli KTE36: Glycerophospholipid metabolism (part 1 of 2)
Organism: Escherichia coli KTE36
205 reactions and 75 genes.

1. 2-Acyl-1-(1-alkenyl)-sn-glycero-3-phosphate hydrolase (AAGPH)
   2-Acyl-1-(1-Alkenyl)-Sn-Glycero-3-Phosphate + Water <=> 1-Alkenyl-2-acylglycerol + 2 proton + hydrogenphosphate  (cytosol)
   Genes: WP_001298457.1

2. CDPcholine:1-alkenyl-2-acylglycerol cholinephosphotransferase (AAGCPT)
   1-Alkenyl-2-acylglycerol + CDPcholine <=> Choline plasmalogen + CMP + proton  (cytosol)
   Genes: WP_001296197.1

3. Acetyl-CoA:1-alkyl-sn-glycero-3-phosphate 2-O-acetyltransferase (AGPAT)
   1-alkyl-sn-glycerol 3-phosphate(1-) + Acetyl-CoA + proton <=> 2-Acetyl-1-alkyl-sn-glycero-3-phosphate + Coenzyme A  (cytosol)
   Genes: WG3_RS07460 or WP_000989406.1

4. 14-methyl-hexa-decanoyl-ACP[acyl-carrier-protein] transferase (AIHPDCOATA), EC 2.3.1.180
   14-methyl-hexa-decanoyl-ACP + Coenzyme A <=> acyl carrier protein + fa12coa,Anteiso-C17:0 CoA Anteisoheptadecanoyl-CoA  (cytosol)
   Genes: WG3_RS11030
   MetaNetX MNXR53361

5. 2-methylbutanoyl-CoA[acyl-carrier-protein] transferase (2MBCOATA), EC 2.3.1.180
   2-methylbutanoyl-CoA(4-) + acyl carrier protein <=> 2-methylbutanoyl-ACP,2-methylbutyryl-ACP + Coenzyme A  (cytosol)
   Genes: WG3_RS11030
   MetaNetX MNXR53357

6. 12-methyl-tetra-decanoyl-ACP[acyl-carrier-protein] transferase (AIPDCOATA), EC 2.3.1.180
   12-methyl-tetra-decanoyl-ACP + Coenzyme A <=> acyl carrier protein + fa4coa,Anteiso-C15:0 CoA Anteisopentadecanoyl-CoA  (cytosol)
   Genes: WG3_RS11030
   MetaNetX MNXR53360

7. 2-methylpropionyl-CoA[acyl-carrier-protein] transferase (IBCOATA), EC 2.3.1.180
   acyl carrier protein + isobutyryl-CoA(4-) <=> 2-methylpropionyl-ACP,isobutyryl-ACP + Coenzyme A  (cytosol)
   Genes: WG3_RS11030
   MetaNetX MNXR53359

8. 14-methyl-pentadecanoyl-ACP[acyl-carrier-protein] transferase (IHDCOATA), EC 2.3.1.180
   14-methyl-pentadecanoyl-ACP + Coenzyme A <=> acyl carrier protein + fa6coa,Iso-C16:0 CoA Isohexadecanoyl-CoA  (cytosol)
   Genes: WG3_RS11030
   MetaNetX MNXR53365

9. 15-methyl-hexa-decanoyl-ACP[acyl-carrier-protein] transferase (IHPDCOATA), EC 2.3.1.180
   15-methyl-hexa-decanoyl-ACP + Coenzyme A <=> acyl carrier protein + fa11coa, Iso-C17:0 CoA Isoheptadecanoyl-CoA  (cytosol)
   Genes: WG3_RS11030
   MetaNetX MNXR53363

10. 13-methyl-tetra-decanoyl-ACP[acyl-carrier-protein] transferase (IPDCOATA), EC 2.3.1.180
   13-methyl-tetra-decanoyl-ACP + Coenzyme A <=> acyl carrier protein + fa3coa,Iso-C15:0 CoA Isopentadecanoyl-CoA  (cytosol)
   Genes: WG3_RS11030
   MetaNetX MNXR53362

11. 12-methyl-tridecanoyl-ACP[acyl-carrier-protein] transferase (ITDCOATA), EC 2.3.1.180
   12-methyl-tridecanoyl-ACP + Coenzyme A <=> acyl carrier protein + fa1coa,Iso-C14:0 CoA Isotetradecanoyl-CoA  (cytosol)
   Genes: WG3_RS11030
   MetaNetX MNXR53364

12. 3-methylbutanoyl-CoA[acyl-carrier-protein] transferase (IVCOATA), EC 2.3.1.180
   acyl carrier protein + Isovaleryl-CoA <=> 3-methylbutanoyl-ACP,isovaleryl-ACP + Coenzyme A  (cytosol)
   Genes: WG3_RS11030
   MetaNetX MNXR53358

13. hexadecanoyl-ACP[acyl-carrier-protein] transferase (PMTCOATA), EC 2.3.1.180
   Coenzyme A + Palmitoyl-ACP (n-C16:0ACP) <=> acyl carrier protein + Palmitoyl-CoA (n-C16:0CoA)  (cytosol)
   Genes: WG3_RS11030
   MetaNetX MNXR78083

14. stearyl-ACP[acyl-carrier-protein] transferase (STCOATA), EC 2.3.1.180
   Coenzyme A + Octadecanoyl-ACP (n-C18:0ACP) <=> acyl carrier protein + Stearoyl-CoA (n-C18:0CoA)  (cytosol)
   Genes: WG3_RS11030
   MetaNetX MNXR53368

15. tetradecanoyl-ACP[acyl-carrier-protein] transferase (TDCOATA), EC 2.3.1.180
   Coenzyme A + Myristoyl-ACP (n-C14:0ACP) <=> acyl carrier protein + Tetradecanoyl-CoA (n-C14:0CoA)  (cytosol)
   Genes: WG3_RS11030
   MetaNetX MNXR53366

16. myristoyl-1-acylglycerol-3-phosphate O-acyltransferase (ACOAAGPAT140), EC 2.3.1.51
   1-tetradecanoyl-sn-glycerol 3-phosphate + Tetradecanoyl-CoA (n-C14:0CoA) => Coenzyme A + 1,2-ditetradecanoyl-sn-glycerol 3-phosphate  (cytosol)
   Genes: WP_000965711.1 or WG3_RS01275
   MetaNetX MNXR94333

17. CDP-diacylglycerol synthetase (n-C14:0) (DASYN140), EC 2.7.7.41
   CTP + proton + 1,2-ditetradecanoyl-sn-glycerol 3-phosphate => CDP-1,2-ditetradecanoylglycerol + Diphosphate  (cytosol)
   Genes: WG3_RS22555 or WG3_RS09755
   MetaNetX MNXR82152

18. CDP-Diacylglycerol pyrophostatase (n-C14:0) (CDAPPA140), EC 3.6.1.26
   CDP-1,2-ditetradecanoylglycerol + Water => CMP + 2 proton + 1,2-ditetradecanoyl-sn-glycerol 3-phosphate  (cytosol)
   Genes: WG3_RS18390 or WP_000708998.1
   MetaNetX MNXR81884

19. Phosphatidylglycerol synthase (n-C14:0) (PGSA140), EC 2.7.8.5
   CDP-1,2-ditetradecanoylglycerol + Glycerol 3-phosphate => CMP + proton + Phosphatidylglycerophosphate (ditetradecanoyl, n-C14:0)  (cytosol)
   Genes: WP_001160187.1 or WG3_RS06645 or WG3_RS09760
   MetaNetX MNXR69693

20. phosphatidylglycerol phosphate phosphatase (n-C14:0) (PGPP140), EC 3.1.3.27
   Water + Phosphatidylglycerophosphate (ditetradecanoyl, n-C14:0) => Phosphatidylglycerol (ditetradecanoyl, n-C14:0) + hydrogenphosphate  (cytosol)
   Genes: (WP_000154044.1 or WG3_RS15785) or (WG3_RS10170 or WP_001256530.1)
   MetaNetX MNXR94243

21. myristoyl-cardiolipin synthase (CLPNS140), EC 2.7.8.-
   2 Phosphatidylglycerol (ditetradecanoyl, n-C14:0) <=> cardiolipin (tetratetradecanoyl, n-C14:0) + Glycerol  (cytosol)
   Genes: WG3_RS14005 or WG3_RS09070
   MetaNetX MNXR94338

22. palmitoyl-cardiolipin synthase (CLPNS160), EC 2.7.8.-
   2 Phosphatidylglycerol (dihexadecanoyl, n-C16:0) <=> cardiolipin (tetrahexadecanoyl, n-C16:0) + Glycerol  (cytosol)
   Genes: WG3_RS09070 or WG3_RS14005
   MetaNetX MNXR80553

23. stearoyl-cardiolipin synthase (CLPNS180), EC 2.7.8.-
   2 Phosphatidylglycerol (dioctadecanoyl, n-C18:0) <=> cardiolipin (tetraoctadecanoyl, n-C18:0) + Glycerol  (cytosol)
   Genes: WG3_RS14005 or WG3_RS09070
   MetaNetX MNXR80555

24. anteisopentadecanoyl-cardiolipin synthase (CLPNSAI15), EC 2.7.8.-
   2 Phosphatidylglycerol (12-methyl-tetradecanoyl, anteiso-C15) <=> cardiolipin (12-methyl-tetradecanoyl, anteiso-C15) + Glycerol  (cytosol)
   Genes: WG3_RS14005 or WG3_RS09070
   MetaNetX MNXR80560

25. anteisoheptadecanoyl-cardiolipin synthase (CLPNSAI17), EC 2.7.8.-
   2 Phosphatidylglycerol (14-methyl-hexadecanoyl, anteiso-C17) <=> cardiolipin (14-methyl-hexadecanoyl, anteiso-C17) + Glycerol  (cytosol)
   Genes: WG3_RS09070 or WG3_RS14005
   MetaNetX MNXR80557

26. isotetradecanoyl-cardiolipin synthase (CLPNSI14), EC 2.7.8.-
   2 Phosphatidylglycerol (12-methyltridecanoyl, iso-C14) <=> cardiolipin (12-methyl-tridecanoyl, iso-C14) + Glycerol  (cytosol)
   Genes: WG3_RS09070 or WG3_RS14005
   MetaNetX MNXR80558

27. isopentadecanoyl-cardiolipin synthase (CLPNSI15), EC 2.7.8.-
   2 Phosphatidylglycerol (13-methyltetradecanoyl, iso-C15) <=> cardiolipin (13-methyl-tetradecanoyl, iso-C15) + Glycerol  (cytosol)
   Genes: WG3_RS14005 or WG3_RS09070
   MetaNetX MNXR80559

28. isohexadecanoyl-cardiolipin synthase (CLPNSI16), EC 2.7.8.-
   2 Phosphatidylglycerol (14-methylpentadecanoyl, iso-C16) <=> cardiolipin (14-methyl-pentadecanoyl, iso-C16) + Glycerol  (cytosol)
   Genes: WG3_RS14005 or WG3_RS09070
   MetaNetX MNXR80561

29. isoheptadecanoyl-cardiolipin synthase (CLPNSI17), EC 2.7.8.-
   2 Phosphatidylglycerol (15-methyl-hexadecanoyl, iso-C17) <=> cardiolipin (15-methyl-hexadecanoyl, iso-C17) + Glycerol  (cytosol)
   Genes: WG3_RS14005 or WG3_RS09070
   MetaNetX MNXR80556

30. Glycerol dehydrogenase (GLYCDx), EC 1.1.1.6
   Glycerol + Nicotinamide adenine dinucleotide => glycerone + proton + Nicotinamide adenine dinucleotide - reduced  (cytosol)
   Genes: (WP_001572030.1 or WG3_RS14860 or WG3_RS18240 or WG3_RS21320 or WP_016235452.1) or (WP_016235452.1 or WG3_RS21320 or WG3_RS18240 or WP_001572030.1 or WG3_RS14860)
   MetaNetX MNXR69172

31. Glycerol Kinase (GLYK), EC 2.7.1.30
   ATP + Glycerol => ADP + Glycerol 3-phosphate + proton  (cytosol)
   Genes: WP_000136788.1 or WG3_RS18350
   Rhea 21647; KEGG R00847; MetaNetX MNXR100348

32. glycerol-3-phosphate acyltransferase (C12:0) (G3PAT120), EC 2.3.1.15
   Dodecanoyl-ACP (n-C12:0ACP) + Glycerol 3-phosphate => 1-acyl-sn-glycerol 3-phosphate(2-) + acyl carrier protein  (cytosol)
   Genes: (WP_001272796.1 or WG3_RS17635) or (WG3_RS11040 and WG3_RS01065)
   MetaNetX MNXR55513

33. 1-tetradecanoyl-sn-glycerol 3-phosphate O-acyltransferase (n-C12:0) (AGPAT120), EC 2.3.1.51
   1-acyl-sn-glycerol 3-phosphate(2-) + Dodecanoyl-ACP (n-C12:0ACP) => acyl carrier protein + 1,2-didodecanoyl-sn-glycerol 3-phosphate  (cytosol)
   Genes: WG3_RS01275 or WP_000965711.1
   MetaNetX MNXR68311

34. CDP-diacylglycerol synthetase (n-C12:0) (DASYN120), EC 2.7.7.41
   CTP + proton + 1,2-didodecanoyl-sn-glycerol 3-phosphate => CDP-1,2-didodecanoylglycerol + Diphosphate  (cytosol)
   Genes: WG3_RS22555 or WG3_RS09755
   MetaNetX MNXR68647

35. CDP-Diacylglycerol pyrophostatase (n-C12:0) (CDAPPA120), EC 3.6.1.26
   CDP-1,2-didodecanoylglycerol + Water => CMP + 2 proton + 1,2-didodecanoyl-sn-glycerol 3-phosphate  (cytosol)
   Genes: WP_000708998.1 or WG3_RS18390
   MetaNetX MNXR68488

36. Phosphatidylglycerol synthase (n-C12:0) (PGSA120), EC 2.7.8.5
   CDP-1,2-didodecanoylglycerol + Glycerol 3-phosphate => CMP + proton + Phosphatidylglycerophosphate (didodecanoyl, n-C12:0)  (cytosol)
   Genes: WG3_RS09760 or WG3_RS06645 or WP_001160187.1
   MetaNetX MNXR69692

37. phosphatidylglycerol phosphate phosphatase (n-C14:0) (PGPP120), EC 3.1.3.27
   Water + Phosphatidylglycerophosphate (didodecanoyl, n-C12:0) => Phosphatidylglycerol (didodecanoyl, n-C12:0) + hydrogenphosphate  (cytosol)
   Genes: (WP_000154044.1 or WG3_RS15785) or (WG3_RS10170 or WP_001256530.1)
   MetaNetX MNXR69680

38. Phosphatidylserine syntase (n-C12:0) (PSSA120), EC 2.7.8.8
   CDP-1,2-didodecanoylglycerol + L-serine => CMP + proton + phosphatidylserine (didodecanoyl, n-C12:0)  (cytosol)
   Genes: WG3_RS03810
   MetaNetX MNXR69812

39. Phosphatidylserine decarboxylase (n-C12:0) (PSD120), EC 4.1.1.65
   proton + phosphatidylserine (didodecanoyl, n-C12:0) => Carbon dioxide + phosphatidylethanolamine (didodecanoyl, n-C12:0)  (cytosol)
   Genes: WG3_RS24465 or WP_000934926.1
   MetaNetX MNXR84034

40. Lysophospholipase L1 (2-acylglycerophosphotidate, n-C12:0) (LPLIPAL1A120), EC 3.1.1.5
   1-acyl-sn-glycerol 3-phosphate(2-) + Water => laurate + Glycerol 3-phosphate + proton  (cytosol)
   Genes: WP_000487654.1 or WG3_RS19500
   MetaNetX MNXR3269

41. glycerol-3-phosphate acyltransferase (C14:0) (G3PAT140), EC 2.3.1.15
   Glycerol 3-phosphate + Myristoyl-ACP (n-C14:0ACP) => 1-tetradecanoyl-sn-glycerol 3-phosphate + acyl carrier protein  (cytosol)
   Genes: (WG3_RS17635 or WP_001272796.1) or (WG3_RS01065 and WG3_RS11040)
   MetaNetX MNXR69065

42. 1-tetradecanoyl-sn-glycerol 3-phosphate O-acyltransferase (n-C14:0) (AGPAT140), EC 2.3.1.51
   1-tetradecanoyl-sn-glycerol 3-phosphate + Myristoyl-ACP (n-C14:0ACP) => acyl carrier protein + 1,2-ditetradecanoyl-sn-glycerol 3-phosphate  (cytosol)
   Genes: WP_000965711.1 or WG3_RS01275
   MetaNetX MNXR81582

43. Lysophospholipase L1 (2-acylglycerophosphotidate, n-C14:0) (LPLIPAL1A140), EC 3.1.1.5
   1-tetradecanoyl-sn-glycerol 3-phosphate + Water => Glycerol 3-phosphate + proton + tetradecanoate (n-C14:0)  (cytosol)
   Genes: WG3_RS19500 or WP_000487654.1
   MetaNetX MNXR3270

44. glycerol-3-phosphate acyltransferase (C14:1) (G3PAT141), EC 2.3.1.15
   Glycerol 3-phosphate + cis-tetradec-7-enoyl-[acyl-carrier protein] (n-C14:1) => 1-tetradec-7-enoyl-sn-glycerol 3-phosphate + acyl carrier protein  (cytosol)
   Genes: (WP_001272796.1 or WG3_RS17635) or (WG3_RS01065 and WG3_RS11040)
   MetaNetX MNXR69066

45. 1-tetradec-7-enoyl-sn-glycerol 3-phosphate O-acyltransferase (n-C14:1) (AGPAT141), EC 2.3.1.51
   1-tetradec-7-enoyl-sn-glycerol 3-phosphate + cis-tetradec-7-enoyl-[acyl-carrier protein] (n-C14:1) => acyl carrier protein + 1,2-ditetradec-7-enoyl-sn-glycerol 3-phosphate  (cytosol)
   Genes: WP_000965711.1 or WG3_RS01275
   MetaNetX MNXR68313

46. CDP-diacylglycerol synthetase (n-C14:1) (DASYN141), EC 2.7.7.41
   CTP + proton + 1,2-ditetradec-7-enoyl-sn-glycerol 3-phosphate => CDP-1,2-ditetradec-7-enoylglycerol + Diphosphate  (cytosol)
   Genes: WG3_RS09755 or WG3_RS22555
   MetaNetX MNXR68649

47. CDP-Diacylglycerol pyrophostatase (n-C14:1) (CDAPPA141), EC 3.6.1.26
   CDP-1,2-ditetradec-7-enoylglycerol + Water => CMP + 2 proton + 1,2-ditetradec-7-enoyl-sn-glycerol 3-phosphate  (cytosol)
   Genes: WP_000708998.1 or WG3_RS18390
   MetaNetX MNXR68490

48. Phosphatidylglycerol synthase (n-C14:1) (PGSA141), EC 2.7.8.5
   CDP-1,2-ditetradec-7-enoylglycerol + Glycerol 3-phosphate => CMP + proton + Phosphatidylglycerophosphate (ditetradec-7-enoyl, n-C14:1)  (cytosol)
   Genes: WP_001160187.1 or WG3_RS06645 or WG3_RS09760
   MetaNetX MNXR69694

49. phosphatidylglycerol phosphate phosphatase (n-C14:1) (PGPP141), EC 3.1.3.27
   Water + Phosphatidylglycerophosphate (ditetradec-7-enoyl, n-C14:1) => Phosphatidylglycerol (ditetradec-7-enoyl, n-C14:1) + hydrogenphosphate  (cytosol)
   Genes: (WP_000154044.1 or WG3_RS15785) or (WG3_RS10170 or WP_001256530.1)
   MetaNetX MNXR94244

50. Phosphatidylserine syntase (n-C14:1) (PSSA141), EC 2.7.8.8
   CDP-1,2-ditetradec-7-enoylglycerol + L-serine => CMP + proton + phosphatidylserine (ditetradec-7-enoyl, n-C14:1)  (cytosol)
   Genes: WG3_RS03810
   MetaNetX MNXR69814

51. Phosphatidylserine decarboxylase (n-C14:1) (PSD141), EC 4.1.1.65
   proton + phosphatidylserine (ditetradec-7-enoyl, n-C14:1) => Carbon dioxide + phosphatidylethanolamine (ditetradec-7-enoyl, n-C14:1)  (cytosol)
   Genes: WP_000934926.1 or WG3_RS24465
   MetaNetX MNXR94266

52. Lysophospholipase L1 (2-acylglycerophosphotidate, n-C14:1) (LPLIPAL1A141), EC 3.1.1.5
   1-tetradec-7-enoyl-sn-glycerol 3-phosphate + Water => Glycerol 3-phosphate + proton + tetradecenoate (n-C14:1)  (cytosol)
   Genes: WP_000487654.1 or WG3_RS19500
   MetaNetX MNXR69333

53. glycerol-3-phosphate acyltransferase (C16:0) (G3PAT160), EC 2.3.1.15
   Glycerol 3-phosphate + Palmitoyl-ACP (n-C16:0ACP) => 1-hexadecanoyl-sn-glycerol 3-phosphate + acyl carrier protein  (cytosol)
   Genes: (WG3_RS17635 or WP_001272796.1) or (WG3_RS01065 and WG3_RS11040)
   MetaNetX MNXR69067

54. palmitoyl-1-acylglycerol-3-phosphate O-acyltransferase (ACOAAGPAT160), EC 2.3.1.51
   1-hexadecanoyl-sn-glycerol 3-phosphate + Palmitoyl-CoA (n-C16:0CoA) => Coenzyme A + 1,2-dihexadecanoyl-sn-glycerol 3-phosphate  (cytosol)
   Genes: WG3_RS01275 or WP_000965711.1
   MetaNetX MNXR94332

55. CDP-diacylglycerol synthetase (n-C16:0) (DASYN160), EC 2.7.7.41
   CTP + proton + 1,2-dihexadecanoyl-sn-glycerol 3-phosphate => CDP-1,2-dihexadecanoylglycerol + Diphosphate  (cytosol)
   Genes: WG3_RS22555 or WG3_RS09755
   MetaNetX MNXR82153

56. CDP-Diacylglycerol pyrophostatase (n-C16:0) (CDAPPA160), EC 3.6.1.26
   CDP-1,2-dihexadecanoylglycerol + Water => CMP + 2 proton + 1,2-dihexadecanoyl-sn-glycerol 3-phosphate  (cytosol)
   Genes: WG3_RS18390 or WP_000708998.1
   MetaNetX MNXR81885

57. Phosphatidylglycerol synthase (n-C16:0) (PGSA160), EC 2.7.8.5
   CDP-1,2-dihexadecanoylglycerol + Glycerol 3-phosphate => CMP + proton + Phosphatidylglycerophosphate (dihexadecanoyl, n-C16:0)  (cytosol)
   Genes: WG3_RS06645 or WG3_RS09760 or WP_001160187.1
   MetaNetX MNXR69695

58. phosphatidylglycerol phosphate phosphatase (n-C16:0) (PGPP160), EC 3.1.3.27
   Water + Phosphatidylglycerophosphate (dihexadecanoyl, n-C16:0) => Phosphatidylglycerol (dihexadecanoyl, n-C16:0) + hydrogenphosphate  (cytosol)
   Genes: (WP_000154044.1 or WG3_RS15785) or (WG3_RS10170 or WP_001256530.1)
   MetaNetX MNXR69683

59. Phosphatidylserine syntase (n-C16:0) (PSSA160), EC 2.7.8.8
   CDP-1,2-dihexadecanoylglycerol + L-serine => CMP + proton + phosphatidylserine (dihexadecanoyl, n-C16:0)  (cytosol)
   Genes: WG3_RS03810
   MetaNetX MNXR69815

60. Phosphatidylserine decarboxylase (n-C16:0) (PSD160), EC 4.1.1.65
   proton + phosphatidylserine (dihexadecanoyl, n-C16:0) => Carbon dioxide + phosphatidylethanolamine (dihexadecanoyl, n-C16:0)  (cytosol)
   Genes: WG3_RS24465 or WP_000934926.1
   MetaNetX MNXR69804

61. 1-hexadecanoyl-sn-glycerol 3-phosphate O-acyltransferase (n-C16:0) (AGPAT160), EC 2.3.1.51
   1-hexadecanoyl-sn-glycerol 3-phosphate + Palmitoyl-ACP (n-C16:0ACP) => acyl carrier protein + 1,2-dihexadecanoyl-sn-glycerol 3-phosphate  (cytosol)
   Genes: WG3_RS01275 or WP_000965711.1
   MetaNetX MNXR81583

62. Lysophospholipase L1 (2-acylglycerophosphotidate, n-C16:0) (LPLIPAL1A160), EC 3.1.1.5
   1-hexadecanoyl-sn-glycerol 3-phosphate + Water => Glycerol 3-phosphate + proton + Hexadecanoate (n-C16:0)  (cytosol)
   Genes: WG3_RS19500 or WP_000487654.1
   MetaNetX MNXR69334

63. glycerol-3-phosphate acyltransferase (C16:1) (G3PAT161), EC 2.3.1.15
   Glycerol 3-phosphate + cis-hexadec-9-enoyl-[acyl-carrier protein] (n-C16:1) => 1-hexadec-9-enoyl-sn-glycerol 3-phosphate + acyl carrier protein  (cytosol)
   Genes: (WP_001272796.1 or WG3_RS17635) or (WG3_RS01065 and WG3_RS11040)
   MetaNetX MNXR82925

64. 1-hexadec-7-enoyl-sn-glycerol 3-phosphate O-acyltransferase (n-C16:1) (AGPAT161), EC 2.3.1.51
   1-hexadec-9-enoyl-sn-glycerol 3-phosphate + cis-hexadec-9-enoyl-[acyl-carrier protein] (n-C16:1) => acyl carrier protein + 1,2-dihexadec-9-enoyl-sn-glycerol 3-phosphate  (cytosol)
   Genes: WP_000965711.1 or WG3_RS01275
   MetaNetX MNXR81585

65. CDP-diacylglycerol synthetase (n-C16:1) (DASYN161), EC 2.7.7.41
   CTP + proton + 1,2-dihexadec-9-enoyl-sn-glycerol 3-phosphate => CDP-1,2-dihexadec-9-enoylglycerol + Diphosphate  (cytosol)
   Genes: WG3_RS09755 or WG3_RS22555
   MetaNetX MNXR68652

66. CDP-Diacylglycerol pyrophostatase (n-C16:1) (CDAPPA161), EC 3.6.1.26
   CDP-1,2-dihexadec-9-enoylglycerol + Water => CMP + 2 proton + 1,2-dihexadec-9-enoyl-sn-glycerol 3-phosphate  (cytosol)
   Genes: WP_000708998.1 or WG3_RS18390
   MetaNetX MNXR68493

67. Phosphatidylglycerol synthase (n-C16:1) (PGSA161), EC 2.7.8.5
   CDP-1,2-dihexadec-9-enoylglycerol + Glycerol 3-phosphate => CMP + proton + Phosphatidylglycerophosphate (dihexadec-9-enoyl, n-C16:1)  (cytosol)
   Genes: WG3_RS09760 or WG3_RS06645 or WP_001160187.1
   MetaNetX MNXR69697

68. phosphatidylglycerol phosphate phosphatase (n-C16:1) (PGPP161), EC 3.1.3.27
   Water + Phosphatidylglycerophosphate (dihexadec-9-enoyl, n-C16:1) => Phosphatidylglycerol (dihexadec-9-enoyl, n-C16:1) + hydrogenphosphate  (cytosol)
   Genes: (WP_000154044.1 or WG3_RS15785) or (WP_001256530.1 or WG3_RS10170)
   MetaNetX MNXR69685

69. Phosphatidylserine syntase (n-C16:1) (PSSA161), EC 2.7.8.8
   CDP-1,2-dihexadec-9-enoylglycerol + L-serine => CMP + proton + phosphatidylserine (dihexadec-9-enoyl, n-C16:1)  (cytosol)
   Genes: WG3_RS03810
   MetaNetX MNXR69816

70. Phosphatidylserine decarboxylase (n-C16:1) (PSD161), EC 4.1.1.65
   proton + phosphatidylserine (dihexadec-9-enoyl, n-C16:1) => Carbon dioxide + phosphatidylethanolamine (dihexadec-9enoyl, n-C16:1)  (cytosol)
   Genes: WG3_RS24465 or WP_000934926.1
   MetaNetX MNXR84036

71. Lysophospholipase L1 (2-acylglycerophosphotidate, n-C16:1) (LPLIPAL1A161), EC 3.1.1.5
   1-hexadec-9-enoyl-sn-glycerol 3-phosphate + Water => Glycerol 3-phosphate + proton + Hexadecenoate (n-C16:1)  (cytosol)
   Genes: WP_000487654.1 or WG3_RS19500
   MetaNetX MNXR80380

72. glycerol-3-phosphate acyltransferase (C18:0) (G3PAT180), EC 2.3.1.15
   Glycerol 3-phosphate + Octadecanoyl-ACP (n-C18:0ACP) => 1-octadecanoyl-sn-glycerol 3-phosphate + acyl carrier protein  (cytosol)
   Genes: (WP_001272796.1 or WG3_RS17635) or (WG3_RS11040 and WG3_RS01065)
   MetaNetX MNXR82926

73. stearoyl-1-acylglycerol-3-phosphate O-acyltransferase (ACOAAGPAT180), EC 2.3.1.51
   1-octadecanoyl-sn-glycerol 3-phosphate + Stearoyl-CoA (n-C18:0CoA) => Coenzyme A + 1,2-dioctadecanoyl-sn-glycerol 3-phosphate  (cytosol)
   Genes: WG3_RS01275 or WP_000965711.1
   MetaNetX MNXR94334

74. CDP-diacylglycerol synthetase (n-C18:0) (DASYN180), EC 2.7.7.41
   CTP + proton + 1,2-dioctadecanoyl-sn-glycerol 3-phosphate => CDP-1,2-dioctadecanoylglycerol + Diphosphate  (cytosol)
   Genes: WG3_RS22555 or WG3_RS09755
   MetaNetX MNXR82154

75. CDP-Diacylglycerol pyrophostatase (n-C18:0) (CDAPPA180), EC 3.6.1.26
   CDP-1,2-dioctadecanoylglycerol + Water => CMP + 2 proton + 1,2-dioctadecanoyl-sn-glycerol 3-phosphate  (cytosol)
   Genes: WG3_RS18390 or WP_000708998.1
   MetaNetX MNXR81886

76. Phosphatidylglycerol synthase (n-C18:0) (PGSA180), EC 2.7.8.5
   CDP-1,2-dioctadecanoylglycerol + Glycerol 3-phosphate => CMP + proton + Phosphatidylglycerophosphate (dioctadecanoyl, n-C18:0)  (cytosol)
   Genes: WP_001160187.1 or WG3_RS09760 or WG3_RS06645
   MetaNetX MNXR69698

77. phosphatidylglycerol phosphate phosphatase (n-C18:0) (PGPP180), EC 3.1.3.27
   Water + Phosphatidylglycerophosphate (dioctadecanoyl, n-C18:0) => Phosphatidylglycerol (dioctadecanoyl, n-C18:0) + hydrogenphosphate  (cytosol)
   Genes: (WG3_RS15785 or WP_000154044.1) or (WP_001256530.1 or WG3_RS10170)
   MetaNetX MNXR69686

78. Phosphatidylserine syntase (n-C18:0) (PSSA180), EC 2.7.8.8
   CDP-1,2-dioctadecanoylglycerol + L-serine => CMP + proton + phosphatidylserine (dioctadecanoyl, n-C18:0)  (cytosol)
   Genes: WG3_RS03810
   MetaNetX MNXR69817

79. Phosphatidylserine decarboxylase (n-C18:0) (PSD180), EC 4.1.1.65
   proton + phosphatidylserine (dioctadecanoyl, n-C18:0) => Carbon dioxide + phosphatidylethanolamine (dioctadecanoyl, n-C18:0)  (cytosol)
   Genes: WP_000934926.1 or WG3_RS24465
   MetaNetX MNXR69806

80. 1-octadecanoyl-sn-glycerol 3-phosphate O-acyltransferase (n-C18:0) (AGPAT180), EC 2.3.1.51
   1-octadecanoyl-sn-glycerol 3-phosphate + Octadecanoyl-ACP (n-C18:0ACP) => acyl carrier protein + 1,2-dioctadecanoyl-sn-glycerol 3-phosphate  (cytosol)
   Genes: WG3_RS01275 or WP_000965711.1
   MetaNetX MNXR81586

81. Lysophospholipase L1 (2-acylglycerophosphotidate, n-C18:0) (LPLIPAL1A180), EC 3.1.1.5
   1-octadecanoyl-sn-glycerol 3-phosphate + Water => Glycerol 3-phosphate + proton + octadecanoate (n-C18:0)  (cytosol)
   Genes: WP_000487654.1 or WG3_RS19500
   MetaNetX MNXR69336

82. glycerol-3-phosphate acyltransferase (C18:1) (G3PAT181), EC 2.3.1.15
   Glycerol 3-phosphate + cis-octadec-11-enoyl-[acyl-carrier protein] (n-C18:1) => 1-octadec-11-enoyl-sn-glycerol 3-phosphate + acyl carrier protein  (cytosol)
   Genes: (WP_001272796.1 or WG3_RS17635) or (WG3_RS11040 and WG3_RS01065)
   MetaNetX MNXR82928

83. 1-octadec-7-enoyl-sn-glycerol 3-phosphate O-acyltransferase (n-C18:1) (AGPAT181), EC 2.3.1.51
   1-octadec-11-enoyl-sn-glycerol 3-phosphate + cis-octadec-11-enoyl-[acyl-carrier protein] (n-C18:1) => acyl carrier protein + 1,2-dioctadec-11-enoyl-sn-glycerol 3-phosphate  (cytosol)
   Genes: WP_000965711.1 or WG3_RS01275
   MetaNetX MNXR81588

84. CDP-diacylglycerol synthetase (n-C18:1) (DASYN181), EC 2.7.7.41
   CTP + proton + 1,2-dioctadec-11-enoyl-sn-glycerol 3-phosphate => CDP-1,2-dioctadec-11-enoylglycerol + Diphosphate  (cytosol)
   Genes: WG3_RS22555 or WG3_RS09755
   MetaNetX MNXR68654

85. CDP-Diacylglycerol pyrophostatase (n-C18:1) (CDAPPA181), EC 3.6.1.26
   CDP-1,2-dioctadec-11-enoylglycerol + Water => CMP + 2 proton + 1,2-dioctadec-11-enoyl-sn-glycerol 3-phosphate  (cytosol)
   Genes: WG3_RS18390 or WP_000708998.1
   MetaNetX MNXR68495

86. Phosphatidylglycerol synthase (n-C18:1) (PGSA181), EC 2.7.8.5
   CDP-1,2-dioctadec-11-enoylglycerol + Glycerol 3-phosphate => CMP + proton + Phosphatidylglycerophosphate (dioctadec-11-enoyl, n-C18:1)  (cytosol)
   Genes: WP_001160187.1 or WG3_RS06645 or WG3_RS09760
   MetaNetX MNXR69699

87. phosphatidylglycerol phosphate phosphatase (n-C18:1) (PGPP181), EC 3.1.3.27
   Water + Phosphatidylglycerophosphate (dioctadec-11-enoyl, n-C18:1) => Phosphatidylglycerol (dioctadec-11-enoyl, n-C18:1) + hydrogenphosphate  (cytosol)
   Genes: (WP_000154044.1 or WG3_RS15785) or (WP_001256530.1 or WG3_RS10170)
   MetaNetX MNXR69687

88. Phosphatidylserine syntase (n-C18:1) (PSSA181), EC 2.7.8.8
   CDP-1,2-dioctadec-11-enoylglycerol + L-serine => CMP + proton + phosphatidylserine (dioctadec-11-enoyl, n-C18:1)  (cytosol)
   Genes: WG3_RS03810
   MetaNetX MNXR69818

89. Phosphatidylserine decarboxylase (n-C18:1) (PSD181), EC 4.1.1.65
   proton + phosphatidylserine (dioctadec-11-enoyl, n-C18:1) => Carbon dioxide + phosphatidylethanolamine (dioctadec-11-enoyl, n-C18:1)  (cytosol)
   Genes: WP_000934926.1 or WG3_RS24465
   MetaNetX MNXR69807

90. Lysophospholipase L1 (2-acylglycerophosphotidate, n-C18:1) (LPLIPAL1A181), EC 3.1.1.5
   1-octadec-11-enoyl-sn-glycerol 3-phosphate + Water => Glycerol 3-phosphate + proton + octadecenoate (n-C18:1)  (cytosol)
   Genes: WP_000487654.1 or WG3_RS19500
   MetaNetX MNXR69337

91. anteisopentadecanoyl-glycerol-3-phosphate O-acyltransferase (G3PATAI15), EC 2.3.1.15
   fa4coa,Anteiso-C15:0 CoA Anteisopentadecanoyl-CoA + Glycerol 3-phosphate + proton => 1-anteisopentadecanoyl-sn-glycerol 3-phosphate (12-methyl-tetradecanoyl, anteiso-C15) + Coenzyme A  (cytosol)
   Genes: (WG3_RS17635 or WP_001272796.1) or (WG3_RS11040 and WG3_RS01065)
   MetaNetX MNXR28666

92. anteisopentadecanoyl-1-acylglycerol-3-phosphate O-acyltransferase (ACOAAGPATAI15), EC 2.3.1.51
   1-anteisopentadecanoyl-sn-glycerol 3-phosphate (12-methyl-tetradecanoyl, anteiso-C15) + fa4coa,Anteiso-C15:0 CoA Anteisopentadecanoyl-CoA => Coenzyme A + proton + 1,2-dianteisopentadecanoyl-sn-glycerol 3-phosphate (12-methyl-tetradecanoyl, anteiso-C15)  (cytosol)
   Genes: WG3_RS01275 or WP_000965711.1
   MetaNetX MNXR28675

93. anteisopentadecanoyl-phosphatidate cytidylyltransferase (DASYNAI15), EC 2.7.7.41
   CTP + proton + 1,2-dianteisopentadecanoyl-sn-glycerol 3-phosphate (12-methyl-tetradecanoyl, anteiso-C15) => CDP-1,2-dianteisopentadecanoylglycerol (12-methyl-tetradecanoyl, anteiso-C15) + Diphosphate  (cytosol)
   Genes: WG3_RS09755 or WG3_RS22555
   MetaNetX MNXR80505

94. anteisopentadecanoyl-CDPdiacylglycerolsn-glycerol-3-phosphate 3-phosphatidyltransferase (PGSAAI15), EC 2.7.8.5
   CDP-1,2-dianteisopentadecanoylglycerol (12-methyl-tetradecanoyl, anteiso-C15) + Glycerol 3-phosphate => CMP + proton + Phosphatidylglycerophosphate (12-methyl-tetradecanoyl, anteiso-C15)  (cytosol)
   Genes: WG3_RS09760 or WG3_RS06645 or WP_001160187.1
   MetaNetX MNXR28720

95. anteisopentadecanoyl-Phosphatidylglycerophosphate phosphohydrolase (PGPPAI15), EC 3.1.3.27
   Water + Phosphatidylglycerophosphate (12-methyl-tetradecanoyl, anteiso-C15) => Phosphatidylglycerol (12-methyl-tetradecanoyl, anteiso-C15) + hydrogenphosphate  (cytosol)
   Genes: (WP_000154044.1 or WG3_RS15785) or (WG3_RS10170 or WP_001256530.1)
   MetaNetX MNXR28726

96. anteisopentadecanoyl-CDPdiacylglycerol-serine O-phosphatidyltransferase (PSSAAI15), EC 2.7.8.8
   CDP-1,2-dianteisopentadecanoylglycerol (12-methyl-tetradecanoyl, anteiso-C15) + L-serine => CMP + proton + Phosphatidylserine (12-methyl-tetradecanoyl, anteiso-C15)  (cytosol)
   Genes: WG3_RS03810
   MetaNetX MNXR28687

97. anteisopentadecanoyl-phosphatidylserine decarboxylase (PSDAI15), EC 4.1.1.65
   proton + Phosphatidylserine (12-methyl-tetradecanoyl, anteiso-C15) => Carbon dioxide + Phosphatidylethanolamine (12-methyl-tetradecanoyl, anteiso-C15)  (cytosol)
   Genes: WP_000934926.1 or WG3_RS24465
   MetaNetX MNXR28693

98. anteisoheptadecanoyl-glycerol-3-phosphate O-acyltransferase (G3PATAI17), EC 2.3.1.15
   fa12coa,Anteiso-C17:0 CoA Anteisoheptadecanoyl-CoA + Glycerol 3-phosphate => 1-anteisoheptadecanoyl-sn-glycerol 3-phosphate (14-methyl-hexadecanoyl, anteiso-C17) + Coenzyme A  (cytosol)
   Genes: (WG3_RS17635 or WP_001272796.1) or (WG3_RS01065 and WG3_RS11040)
   MetaNetX MNXR28663

99. anteisoheptadecanoyl-1-acylglycerol-3-phosphate O-acyltransferase (ACOAAGPATAI17), EC 2.3.1.51
   1-anteisoheptadecanoyl-sn-glycerol 3-phosphate (14-methyl-hexadecanoyl, anteiso-C17) + fa12coa,Anteiso-C17:0 CoA Anteisoheptadecanoyl-CoA => Coenzyme A + 1,2-dianteisoheptadecanoyl-sn-glycerol 3-phosphate (14-methyl-hexadecanoyl, anteiso-C17)  (cytosol)
   Genes: WP_000965711.1 or WG3_RS01275
   MetaNetX MNXR28671

100. anteisoheptadecanoyl-phosphatidate cytidylyltransferase (DASYNAI17), EC 2.7.7.41
   CTP + proton + 1,2-dianteisoheptadecanoyl-sn-glycerol 3-phosphate (14-methyl-hexadecanoyl, anteiso-C17) => CDP-1,2-dianteisoheptadecanoylglycerol (14-methyl-hexadecanoyl, anteiso-C17) + Diphosphate  (cytosol)
   Genes: WG3_RS22555 or WG3_RS09755
   MetaNetX MNXR80502

101. anteisoheptadecanoyl-CDPdiacylglycerolsn-glycerol-3-phosphate 3-phosphatidyltransferase (PGSAAI17), EC 2.7.8.5
   CDP-1,2-dianteisoheptadecanoylglycerol (14-methyl-hexadecanoyl, anteiso-C17) + Glycerol 3-phosphate => CMP + proton + Phosphatidylglycerophosphate (14-methyl-hexadecanoyl, anteiso-C17)  (cytosol)
   Genes: WP_001160187.1 or WG3_RS09760 or WG3_RS06645
   MetaNetX MNXR28717

102. anteisoheptadecanoyl-Phosphatidylglycerophosphate phosphohydrolase (PGPPAI17), EC 3.1.3.27
   Water + Phosphatidylglycerophosphate (14-methyl-hexadecanoyl, anteiso-C17) => Phosphatidylglycerol (14-methyl-hexadecanoyl, anteiso-C17) + hydrogenphosphate  (cytosol)
   Genes: (WP_000154044.1 or WG3_RS15785) or (WP_001256530.1 or WG3_RS10170)
   MetaNetX MNXR28723

103. anteisoheptadecanoyl-CDPdiacylglycerol-serine O-phosphatidyltransferase (PSSAAI17), EC 2.7.8.8
   CDP-1,2-dianteisoheptadecanoylglycerol (14-methyl-hexadecanoyl, anteiso-C17) + L-serine => CMP + proton + Phosphatidylserine (14-methyl-hexadecanoyl, anteiso-C17)  (cytosol)
   Genes: WG3_RS03810
   MetaNetX MNXR28684

104. anteisoheptadecanoyl-phosphatidylserine decarboxylase (PSDAI17), EC 4.1.1.65
   proton + Phosphatidylserine (14-methyl-hexadecanoyl, anteiso-C17) => Carbon dioxide + Phosphatidylethanolamine (14-methyl-hexadecanoyl, anteiso-C17)  (cytosol)
   Genes: WP_000934926.1 or WG3_RS24465
   MetaNetX MNXR28690